Glycine, serine and threonine metabolism in Homo sapiens
Subsystem of BtaSBML2964 (kaist-sbml/BtaSBML2964), a genome-scale metabolic model of Homo sapiens. It holds 66 reactions and 53 genes.

1. ATP:(R)-glycerate 3-phosphotransferase, EC 2.7.1.31
   ATP + glycerate → 3-phospho-D-glycerate + ADP + H+  (cytosol)
   Genes: GLYCTK
   Evidence: PMID 16753811, 216417, 2537226, 6252205

2. 3-Phospho-D-glycerate:NAD+ 2-oxidoreductase, EC 1.1.1.95
   3-phospho-D-glycerate + NAD+ ⇌ 3-phosphonooxypyruvate + H+ + NADH  (cytosol)
   Genes: PHGDH or UBAC2
   Evidence: PMID 14645240

3. 3-Phosphoserine:2-oxoglutarate aminotransferase, EC 2.6.1.52
   3-phosphonooxypyruvate + glutamate ⇌ 3-phosphoserine + AKG  (cytosol)
   Genes: PSAT1
   Evidence: PMID 12633500, 6089514

4. O-phospho-L-serine phosphohydrolase, EC 3.1.3.3
   3-phosphoserine + H2O → Pi + serine  (cytosol)
   Genes: VPS29 or PSPH
   Evidence: PMID 4307821

5. 5,10-Methylenetetrahydrofolate:glycine hydroxymethyltransferase, EC 2.1.2.1
   serine + THF ⇌ 5,10-methylene-THF + glycine + H2O  (cytosol)
   Genes: SHMT1
   Evidence: PMID 10762066, 6821365, 8505317

6. S-Adenosyl-L-methionine:glycine N-methyltransferase, EC 2.1.1.20
   glycine + SAM → H+ + SAH + sarcosine  (cytosol)
   Genes: GNMT
   Evidence: PMID 9597750

7. N,N-dimethylglycine,5,6,7,8-tetrahydrofolate:electron-transferflavoprotein oxidoreductase (demethylating,5,10-methylenetetrahydrofolate-forming), EC 1.5.8.4
   formaldehyde + H+ + NADPH + sarcosine ⇌ dimethylglycine + H2O + NADP+  (cytosol)
   Genes: PDPR or DMGDH

8. L-Arginine:glycine amidinotransferase, EC 2.1.4.1
   arginine + glycine ⇌ guanidinoacetate + ornithine  (cytosol)
   Genes: GATM
   Evidence: PMID 15465786, 9148748

9. Formation of Hexanoyl-Glycine, EC 2.3.1.13
   glycine + hexanoyl-CoA → CoA + H+ + Hexanoyl-Glycine  (cytosol)
   Genes: GLYAT
   Evidence: PMID 500826, 8283379, 22133302, 8725270

10. Formation of Suberyl-Glycine, EC 2.3.1.13
   glycine + Suberyl Coenzyme A → CoA + H+ + Suberyl-Glycine  (cytosol)
   Genes: GLYAT
   Evidence: PMID 2775902, 947635

11. L-serine ammonia-lyase, EC 4.3.1.17, 4.3.1.19
   serine → H+ + NH3 + pyruvate  (cytosol)
   Genes: SDSL or SDS or SRR
   Evidence: PMID 4433562

12. L-Serine:pyruvate aminotransferase, EC 2.6.1.51
   pyruvate + serine → alanine + hydroxypyruvate  (cytosol)
   Genes: AGXT
   Evidence: PMID 10347152, 6469715

13. MAR04199, EC 3.5.1.14
   H2O + N-acetyl-L-alanine ⇌ acetate + alanine  (cytosol)
   Genes: ACY1
   Evidence: PMID 9518469

14. MAR04937, EC 2.3.2.2
   alanine + GSH ⇌ cys-gly + gamma-L-glutamyl-L-alanine  (cytosol)
   Genes: GGT7 or GGT6 or GGT5 or GGT1
   Evidence: PMID 7892271, 7892271, 7892271, 7892271, 7892271, 7892271, 7892271, 7892271, 7892271, 7892271

15. hydroxypyruvate aldose-ketose-isomerase, EC 5.3.1.22
   hydroxypyruvate → 2-hydroxy-3-oxopropanoate  (cytosol)
   Genes: HYI

16. L-serine hydro-lyase, EC 4.3.1.17, 4.3.1.19
   serine → dehydroalanine + H2O  (cytosol)
   Genes: SDSL or SDS or SRR
   Evidence: PMID 4433562

17. 2-aminoacrylate aminohydrolase, EC 4.3.1.17, 4.3.1.19
   dehydroalanine + H2O → H+ + NH3 + pyruvate  (cytosol)
   Genes: SDSL or SDS or SRR
   Evidence: PMID 15618015, 4156834

18. ATP:(R)-glycerate 3-phosphotransferase, EC 2.7.1.31
   ATP + glycerate → 3-phospho-D-glycerate + ADP + H+  (mitochondria)
   Genes: GLYCTK
   Evidence: PMID 16753811, 216417, 2537226, 6252205

19. MAR03750, EC 2.3.1.13
   CoA + H+ + isobutyrylglycine ⇌ glycine + isobutyryl-CoA  (mitochondria)
   Genes: GLYAT or GLYATL2
   Evidence: PMID 3707752

20. MAR03771, EC 2.3.1.13
   CoA + H+ + isovalerylglycine ⇌ glycine + isovaleryl-CoA  (mitochondria)
   Genes: GLYAT or GLYATL2
   Evidence: PMID 3707752

21. MAR03772, EC 2.3.1.13
   3-methylcrotonoylglycine + CoA + H+ ⇌ 3-methylcrotonyl-CoA + glycine  (mitochondria)
   Genes: GLYAT or GLYATL2
   Evidence: PMID 657530, 11406611

22. 3-methylbutanoyl-CoA:electron-transfer flavoprotein 2,3-oxidoreductase, EC 1.3.8.5
   3-methylcrotonyl-CoA + FADH2 ⇌ FAD + isovaleryl-CoA  (mitochondria)
   Genes: ACADSB

23. MAR03782, EC 2.3.1.13
   2-methylbutyryl-CoA + glycine ⇌ 2-methylbutyrylglycine + CoA + H+  (mitochondria)
   Genes: GLYAT or GLYATL2
   Evidence: PMID 3707752

24. Acetyl-CoA:glycine C-acetyltransferase, EC 2.3.1.29
   CoA + L-2-amino-3-oxobutanoic acid ⇌ acetyl-CoA + glycine  (mitochondria)
   Genes: GCAT

25. MAR03794, EC 2.3.1.1
   CoA + H+ + N-acetyl-L-alanine ⇌ acetyl-CoA + alanine  (mitochondria)
   Genes: NAGS
   Evidence: PMID 12594532, 12459178

26. Acetylation of Glycine
   acetyl-CoA + glycine → CoA + H+ + Acetyl-Glycine  (mitochondria)
   Evidence: PMID 24816252

27. Acetylation of Threonine
   acetyl-CoA + threonine → CoA + H+ + Acetyl-Threonine  (mitochondria)
   Evidence: PMID 24816252

28. Acetylation of Homoserine
   acetyl-CoA + homoserine → CoA + H+ + Acetylhomoserine  (mitochondria)
   Evidence: PMID 24816252

29. L-Alanine:glyoxylate aminotransferase, EC 2.6.1.44
   alanine + glyoxalate → glycine + pyruvate  (mitochondria)
   Genes: AGXT2 or AGXT

30. MAR03939, EC 2.3.1.37
   2-amino-3-oxoadipate + CoA ⇌ glycine + succinyl-CoA  (mitochondria)
   Genes: ALAS1 or CPNE7 or ALAS2
   Evidence: PMID 7592562

31. succinyl-CoA:glycine C-succinyltransferase (decarboxylating), EC 2.3.1.37
   glycine + H+ + succinyl-CoA → 5-aminolevulinate + CO2 + CoA  (mitochondria)
   Genes: ALAS1 or CPNE7 or ALAS2
   Evidence: PMID 7592562

32. 5,10-Methylenetetrahydrofolate:glycine hydroxymethyltransferase, EC 2.1.2.1
   5,10-methylene-THF + glycine + H2O ⇌ serine + THF  (mitochondria)
   Genes: SHMT2
   Evidence: PMID 10762066, 6821365, 8505317

33. MAR08434, EC 1.8.1.4, 2.1.2.10
   S-aminomethyldihydrolipoamide + THF → 5,10-methylene-THF + dihydrolipoamide + H+ + NH3  (mitochondria)
   Genes: AMT or DLD or GLDC or GCSH

34. Dihydrolipoamide:NAD+ oxidoreductase, EC 1.8.1.4, 2.1.2.10
   H+ + lipoamide + NADH ⇌ dihydrolipoamide + NAD+  (mitochondria)
   Genes: AMT or DLD or GLDC or GCSH
   Evidence: PMID 2643922

35. [protein]-S8-aminomethyldihydrolipoyllysine:tetrahydrofolate aminomethyltransferase (ammonia-forming), EC 1.8.1.4, 2.1.2.10
   S-aminomethyldihydrolipoylprotein + THF → 5,10-methylene-THF + dihydrolipoylprotein + H+ + NH3  (mitochondria)
   Genes: AMT or DLD or GLDC or GCSH

36. dihydrolipoylprotein:NAD+ oxidoreductase, EC 1.8.1.4, 2.1.2.10
   H+ + lipoylprotein + NADH ⇌ dihydrolipoylprotein + NAD+  (mitochondria)
   Genes: AMT or DLD or GLDC or GCSH

37. MAR08433, EC 1.8.1.4, 2.1.2.10
   glycine + H+ + lipoamide → CO2 + S-aminomethyldihydrolipoamide  (mitochondria)
   Genes: AMT or DLD or GLDC or GCSH

38. glycine:lipoylprotein oxidoreductase (decarboxylating and acceptor-aminomethylating), EC 1.4.4.2
   glycine + H+ + lipoylprotein → CO2 + S-aminomethyldihydrolipoylprotein  (mitochondria)
   Genes: AMT or DLD or GLDC or GCSH

39. Formation of Propionyl-Glycine, EC 2.3.1.13
   glycine + propanoyl-CoA ⇌ CoA + H+ + Propionyl-Glycine  (mitochondria)
   Genes: GLYAT
   Note: https://www.springer.com/gp/book/9789400957800

40. Formation of Tiglylglycine, EC 2.3.1.13
   glycine + tiglyl-CoA ⇌ CoA + H+ + Tiglyl Glycine  (mitochondria)
   Genes: GLYAT
   Note: https://www.springer.com/gp/book/9789400957800

41. MAR03752, EC 1.3.8.5
   FADH2 + methacrylyl-CoA ⇌ FAD + isobutyryl-CoA  (mitochondria)
   Genes: ACADSB

42. MAR03784, EC 1.3.8.5
   2-methylbutyryl-CoA + FAD ⇌ FADH2 + tiglyl-CoA  (mitochondria)
   Genes: ACADSB

43. sarcosine:oxygen oxidoreductase (demethylating), EC 1.5.3.1, 1.5.99.1
   H2O + O2 + sarcosine → formaldehyde + glycine + H2O2  (peroxisome)
   Genes: PIPOX or SARDH

44. glycine:oxygen oxidoreductase (deaminating), EC 1.4.3.3
   glycine + H2O + O2 → glyoxalate + H+ + H2O2 + NH3  (peroxisome)
   Genes: DAO

45. L-Alanine:glyoxylate aminotransferase, EC 2.6.1.44
   alanine + glyoxalate → glycine + pyruvate  (peroxisome)
   Genes: AGXT

46. L-Serine:pyruvate aminotransferase, EC 2.6.1.51
   pyruvate + serine → alanine + hydroxypyruvate  (peroxisome)
   Genes: AGXT

47. aminoacetone:oxygen oxidoreductase(deaminating), EC 1.4.3.21
   aminoacetone + H2O + O2 → H+ + H2O2 + methylglyoxal + NH3  (cytosol)
   Genes: AOC3 or SAO

48. (R)-Lactaldehyde:NAD+ oxidoreductase, EC 1.1.1.79, 1.1.1.81
   H+ + methylglyoxal + NADH → D-lactaldehyde + NAD+  (cytosol)
   Genes: GRHPR

49. MAR03860
   H+ + L-2-amino-3-oxobutanoic acid → aminoacetone + CO2  (mitochondria)

50. MAR04584, EC 2.7.3.2
   ATP + creatine ⇌ ADP + creatine-phosphate + H+  (cytosol)
   Genes: CKM or CKB or CKMT1A or CKMT2

51. MAR04696, EC 1.1.99.1
   choline + NAD+ → betaine_aldehyde + H+ + NADH  (cytosol)
   Genes: CHDH

52. p-cumic alcohol:NAD+ oxidoreductase, EC 1.2.1.8
   betaine_aldehyde + H2O + NAD+ → betaine + 2 H+ + NADH  (cytosol)
   Genes: ALDH7A1
   Evidence: PMID 10505788, 7646513

53. Trimethylaminoacetate:L-homosysteine S-methyltransferase, EC 2.1.1.5
   betaine + homocysteine → dimethylglycine + methionine  (cytosol)
   Genes: BHMT2 or BHMT

54. p-Cumic alcohol:NADP+ oxidoreductase, EC 1.2.1.8
   betaine_aldehyde + H2O + NADP+ → betaine + 2 H+ + NADPH  (cytosol)
   Genes: ALDH7A1
   Evidence: PMID 10505788, 7646513

55. MAR08439, EC 1.5.8.4
   dimethylglycine + FAD + H2O → FADH2 + formaldehyde + sarcosine  (mitochondria)
   Genes: DMGDH

56. MAR08441, EC 1.1.99.1
   choline + FAD → betaine_aldehyde + FADH2  (mitochondria)
   Genes: CHDH

57. p-cumic alcohol:NAD+ oxidoreductase, EC 1.2.1.8
   betaine_aldehyde + H2O + NAD+ → betaine + 2 H+ + NADH  (mitochondria)
   Genes: ALDH7A1

58. ATP:L-homoserine O-phosphotransferase, EC 2.7.1.39
   ATP + homoserine → ADP + H+ + O-phospho-L-homoserine  (cytosol)

59. O-phospho-L-homoserine phosphate-lyase (adding water, EC 4.2.3.1
   H2O + O-phospho-L-homoserine → Pi + threonine  (cytosol)
   Genes: THNSL1

60. L-threonine acetaldehyde-lyase (glycine-forming)
   threonine → acetaldehyde + glycine  (cytosol)

61. L-threonine ammonia-lyase (2-oxobutanoate-forming), EC 4.3.1.19
   threonine → 2-oxobutyrate + H+ + NH3  (cytosol)
   Genes: SDSL or SDS

62. MAR08442, EC 1.2.7.2
   2-oxobutyrate + CoA + NAD+ → CO2 + NADH + propanoyl-CoA  (cytosol)

63. Tetrahydrofolate:L-glutamate gamma-ligase (ADP-forming), EC 6.3.2.17
   6 ATP + 6 glutamate + THF → 6 ADP + 6 H+ + 6 Pi + THF-hexaglutamate  (cytosol)
   Genes: FPGS
   Evidence: PMID 16859665, 2645826, 2695555, 7027025, 7142207

64. tetrahydropteroyl-poly-gamma-glutamate gamma-glutamylhydrolase, EC 3.4.19.9
   6 H2O + THF-hexaglutamate → 6 glutamate + THF  (cytosol)
   Genes: GGH
   Evidence: PMID 12909365, 16859665

65. glycolate:NADP+ oxidoreductase, EC 1.1.1.79, 1.1.1.81
   glyoxalate + H+ + NADPH ⇌ glycolate + NADP+  (cytosol)
   Genes: GRHPR

66. glycolate:oxygen 2-oxidoreductase, EC 1.1.3.15
   glycolate + O2 → glyoxalate + H2O2  (cytosol)
   Genes: HAO2